mandelate degradation I in an organism or community that the file does not name
Subsystem of Bl_obeum_A2162 (cumbof/muODE), a genome-scale metabolic model of an organism or community that the file does not name. It holds 11 reactions and 1 gene.

- H2O + NAD + p-Hydroxybenzaldehyde <=> 2 H+ + NADH + 4-Hydroxybenzoate in the cytosol. 4-hydroxybenzaldehyde:NAD+ oxidoreductase (EC 1.2.1.28), no gene assigned.
- H2O + NADP + p-Hydroxybenzaldehyde <=> 2 H+ + NADPH + 4-Hydroxybenzoate in the cytosol. 4-Hydroxybenzaldehyde:NADP+ oxidoreductase (EC 1.2.1.96), encoded by NZ_DS483516_1_180.
- H2O + NAD + Benzaldehyde <=> 2 H+ + NADH + Benzoate in the cytosol. Benzaldehyde:NAD+ oxidoreductase (EC 1.2.1.28), no gene assigned.
- H2O + NADP + Benzaldehyde <=> 2 H+ + NADPH + Benzoate in the cytosol. benzaldehyde:NADP+ oxidoreductase (EC 1.2.1.7), encoded by NZ_DS483516_1_180.
- H2O + NADP + p-Tolualdehyde <=> 2 H+ + NADPH + Toluate in the cytosol. p-Methylbenzaldehyde:NADP+ oxidoreductase (EC 1.2.1.28), encoded by NZ_DS483516_1_180.
- H2O + NAD + p-Tolualdehyde <=> 2 H+ + NADH + Toluate in the cytosol. Benzaldehyde dehydrogenase (EC 1.2.1.7), encoded by NZ_DS483516_1_180.
- H2O + NADP + o-Tolualdehyde <=> 2 H+ + NADPH + o-Toluate in the cytosol. rxn03934 (EC 1.2.1.28), encoded by NZ_DS483516_1_180.
- H2O + NADP + m-Tolualdehyde <=> 2 H+ + NADPH + m-toluate in the cytosol. rxn03935 (EC 1.2.1.28), encoded by NZ_DS483516_1_180.
- H2O + NAD + m-Tolualdehyde <=> 2 H+ + NADH + m-toluate in the cytosol. Benzaldehyde dehydrogenase (EC 1.2.1.7), encoded by NZ_DS483516_1_180.
- H2O + NADP + 3-Hydroxybenzaldehyde <=> 2 H+ + NADPH + 3-Hydroxybenzoate in the cytosol. 3-hydroxybenzaldehyde:NADP+ oxidoreductase (EC 1.2.1.7), encoded by NZ_DS483516_1_180.
- H2O + NAD + 3-Hydroxybenzaldehyde <=> 2 H+ + NADH + 3-Hydroxybenzoate in the cytosol. 3-hydroxybenzaldehyde:NAD+ oxidoreductase (EC 1.2.1.28), no gene assigned.